output_orthofinder_from_HS (PaulineGHG/aucomana): adenosylcobinamideGDP salvage from cobinamide II
Organism: an organism or community that the file does not name
3 reactions and 3 genes.

1. cobinamide kinase/cobinamide phosphate guanyltransferase (COBINPGUANYLYLTRANS-RXN)
   H+ + adenosyl-cobinamide phosphate + GTP → adenosylcobinamide-GDP + diphosphate  (cytosol)
   Genes: c2479

2. cob(I)yrinic acid a,c-diamide adenosyltransferase (RXN-19343)
   2 ATP + 2 [corrinoid adenosyltranferase]-cob(I)inamide → 2 adenosylcobinamide + 2 triphosphate + 2 a  (cytosol)
   Genes: (c1735) or (c2984)

3. cob(I)yrinic acid a,c-diamide adenosyltransferase (RXN-19342)
   cob(II)inamide + a → [corrinoid adenosyltranferase]-cob(II)inamide  (cytosol)
   Genes: (c1735) or (c2984)

Genes: c2479, c1735, c2984